Miscellaneous in Enterococcus casseliflavus ATCC 12755
Subsystem of AGORA 1.03 Enterococcus casseliflavus ATCC 12755, a genome-scale metabolic model of Enterococcus casseliflavus ATCC 12755. It holds 3 reactions and 1 gene.

- carbon dioxide + Water <=> proton + Bicarbonate in the cytosol. Carboxylic Acid Dissociation, no gene assigned.
- Water + triphosphate(5-) => proton + hydrogenphosphate + Diphosphate in the cytosol. Inorganic Triphosphatase (EC 3.6.1.25), no gene assigned.
- Hydrogen peroxide + methanol => formaldehyde + 2 Water in the cytosol. Peroxidase (Multiple Substrates) (EC 1.11.1.21, 1.11.1.6, 1.11.1.7), encoded by g.3600.peg.13.